Glutathione metabolism in Saccharomyces cerevisiae S288C
Subsystem of The Consensus Genome-Scale Metabolic Model of Yeast (hongzhonglu/digital_cell_course), a genome-scale metabolic model of Saccharomyces cerevisiae S288C. It holds 14 reactions and 21 genes.

- H+ + hydrogen peroxide + TRX1 → 2 H2O + TRX1 disulphide in the peroxisome. hydrogen peroxide reductase (thioredoxin) (EC 1.11.1.15), encoded by (TRX2 [YGR209C] and AHP1 [YLR109W]) or (TRX1 [YLR043C] and AHP1 [YLR109W]). PMID 14640681. MetaNetX ID curated (PR #220) | model.S(608,437) curated (PR #222)
- H+ + hydrogen peroxide + TRX1 → 2 H2O + TRX1 disulphide in the nucleus. thioredoxin (EC 1.11.1.15), encoded by (TRX2 [YGR209C] and DOT5 [YIL010W]) or (DOT5 [YIL010W] and TRX1 [YLR043C]). PMID 12730197. MetaNetX ID curated (PR #220) | model.S(607,795) curated (PR #222)
- NADPH + TRX1 disulphide → NADP(+) + TRX1 in the cytoplasm. thioredoxin reductase (NADPH) (EC 1.8.1.9), encoded by (TRR1 [YDR353W] and TRX2 [YGR209C]) or (TRR1 [YDR353W] and TRX1 [YLR043C]) or TRR1 [YDR353W]. alternative MetaNetX ID MNXR137353 (PR #220) | model.S(601,796) curated (PR #222)
- RX + glutathione ⇌ HX + R-S-glutathione in the endoplasmic reticulum. Glutathione S-transferase 1 (EC 2.5.1.18) (GST-I), encoded by GTT1 [YIR038C]. added after new annotation (PR #142) | MetaNetX ID curated (PR #220)
- RX + glutathione ⇌ HX + R-S-glutathione in the peroxisome. Glutathione S-transferase omega-like 2 (EC 2.5.1.18) (Extracellular mutant protein 4) (Glutathione-dependent dehydroascorbate reductase) (EC 1.8.5.1), encoded by GTO1 [YGR154C]. added after new annotation (PR #142) | MetaNetX ID curated (PR #220)
- 2 glutathione + dehydroascorbate ⇌ glutathione disulfide + ascorbate in the peroxisome. Glutathione S-transferase omega-like 2 (EC 2.5.1.18) (Extracellular mutant protein 4) (Glutathione-dependent dehydroascorbate reductase) (EC 1.8.5.1), encoded by GTO1 [YGR154C]. added after new annotation (PR #142) | MetaNetX ID curated (PR #220)
- H2O + R-S-Cysteinylglycine ⇌ L-glycine + S-Substituted L-cysteine in the cytoplasm. Cys-Gly metallodipeptidase DUG1 (EC 3.4.13.-) (Deficient in utilization of glutathione protein 1) (GSH degradosomal complex subunit DUG1), encoded by DUG1 [YFR044C]. added after new annotation (PR #142)
- ATP + L-gamma-glutamyl-L-cysteine + L-glycine → ADP + glutathione + H+ + phosphate in the cytoplasm. glutathione synthetase (EC 6.3.2.3), encoded by GSH2 [YOL049W].
- glutathione + L-alanine → L-cysteinylglycine + L-gamma-glutamyl-L-alanine in the cytoplasm. g-glutamyltransferase (EC 2.3.2.2, 3.4.19.13), encoded by ECM38 [YLR299W].
- H2O + L-cysteinylglycine ⇌ L-cysteine + L-glycine in the cytoplasm. L-cysteinylglycine dipeptidase (EC 3.4.13.-), encoded by DUG1 [YFR044C]. added after new annotation (PR #142)
- 2 glutathione + hydrogen peroxide → glutathione disulfide + 2 H2O in the cytoplasm. glutathione peridoxase (EC 1.11.1.15, 1.11.1.9), encoded by URE2 [YNL229C] or GPX2 [YBR244W] or GRX1 [YCL035C] or GRX2 [YDR513W] or HYR1 [YIR037W] or GPX1 [YKL026C]. rxnDirection curated (PR #227)
- glutathione disulfide + H+ + NADPH → 2 glutathione + NADP(+) in the cytoplasm. glutathione oxidoreductase (EC 1.8.1.7), encoded by (GRX1 [YCL035C] and GLR1 [YPL091W]) or (GRX3 [YDR098C] and GLR1 [YPL091W]) or (GRX2 [YDR513W] and GLR1 [YPL091W]) or (GRX4 [YER174C] and GLR1 [YPL091W]).
- glutathione + RX ⇌ HX + R-S-glutathione in the cytoplasm. Glutathione S-transferase 1 (EC 2.5.1.18) (GST-I), encoded by GTO3 [YMR251W] or ECM4 [YKR076W]. added after new annotation (PR #142) | MetaNetX ID curated (PR #220)
- 2 glutathione + dehydroascorbate ⇌ glutathione disulfide + ascorbate in the cytoplasm. glutathione:dehydroascorbate oxidoreductase (EC 2.5.1.18, 1.8.5.1), encoded by ECM4 [YKR076W]. added after new annotation (PR #142) | MetaNetX ID curated (PR #220)